modelKMX_PHO (edkerk/pcSecYeastSpecies): Reactions with no subsystem (part 51 of 106)
Organism: an organism or community that the file does not name
17128 reactions and 738 genes.

11115. r_0730_3_fwd_complex_formation
   KLMA 60442 folding → r 0730 3 fwd complex  (cytoplasm)

11116. r_0730_3_rvs_complex_formation
   KLMA 60442 folding → r 0730 3 rvs complex  (cytoplasm)

11117. r_0730_6_fwd_complex_formation
   KLMA 10511 folding → r 0730 6 fwd complex  (cytoplasm)

11118. r_0730_6_rvs_complex_formation
   KLMA 10511 folding → r 0730 6 rvs complex  (cytoplasm)

11119. r_0730_7_fwd_complex_formation
   KLMA 30450 folding → r 0730 7 fwd complex  (cytoplasm)

11120. r_0730_7_rvs_complex_formation
   KLMA 30450 folding → r 0730 7 rvs complex  (cytoplasm)

11121. r_0731_2_complex_formation
   KLMA 60442 folding → r 0731 2 complex  (cytoplasm)

11122. r_0736_complex_formation
   KLMA 40362 folding → r 0736 complex  (cytoplasm)

11123. r_0737_complex_formation
   KLMA 30435 folding → r 0737 complex  (cytoplasm)

11124. r_0739_complex_formation
   KLMA 50024 folding → r 0739 complex  (cytoplasm)

11125. r_0740_complex_formation
   KLMA 50178 folding → r 0740 complex  (cytoplasm)

11126. r_0742_complex_formation
   KLMA 40362 folding → r 0742 complex  (cytoplasm)

11127. r_0745_fwd_complex_formation
   KLMA 60434 folding → r 0745 fwd complex  (cytoplasm)

11128. r_0745_rvs_complex_formation
   KLMA 60434 folding → r 0745 rvs complex  (cytoplasm)

11129. r_0746_fwd_complex_formation
   KLMA 60434 folding → r 0746 fwd complex  (cytoplasm)

11130. r_0746_rvs_complex_formation
   KLMA 60434 folding → r 0746 rvs complex  (cytoplasm)

11131. r_0747_complex_formation
   KLMA 30168 folding → r 0747 complex  (cytoplasm)

11132. r_0750_4_fwd_complex_formation
   KLMA 10742 folding → r 0750 4 fwd complex  (cytoplasm)

11133. r_0750_4_rvs_complex_formation
   KLMA 10742 folding → r 0750 4 rvs complex  (cytoplasm)

11134. r_0750_5_fwd_complex_formation
   KLMA 20672 folding → r 0750 5 fwd complex  (cytoplasm)

11135. r_0750_5_rvs_complex_formation
   KLMA 20672 folding → r 0750 5 rvs complex  (cytoplasm)

11136. r_0753_1_complex_formation
   KLMA 50328 folding → r 0753 1 complex  (cytoplasm)

11137. r_0753_2_complex_formation
   KLMA 20827 folding → r 0753 2 complex  (cytoplasm)

11138. r_0753_3_complex_formation
   KLMA 20834 folding → r 0753 3 complex  (cytoplasm)

11139. r_0753_4_complex_formation
   KLMA 80318 folding → r 0753 4 complex  (cytoplasm)

11140. r_0754_complex_formation
   KLMA 50117 folding → r 0754 complex  (cytoplasm)

11141. r_0759_1_complex_formation
   KLMA 20153 folding → r 0759 1 complex  (cytoplasm)

11142. r_0760_1_complex_formation
   KLMA 20153 folding → r 0760 1 complex  (cytoplasm)

11143. r_0761_2_fwd_complex_formation
   KLMA 50084 folding → r 0761 2 fwd complex  (cytoplasm)

11144. r_0761_2_rvs_complex_formation
   KLMA 50084 folding → r 0761 2 rvs complex  (cytoplasm)

11145. r_0762_complex_formation
   KLMA 40338 folding → r 0762 complex  (cytoplasm)

11146. r_0763_complex_formation
   KLMA 20552 folding → r 0763 complex  (cytoplasm)

11147. r_0768_fwd_complex_formation
   KLMA 80165 folding → r 0768 fwd complex  (cytoplasm)

11148. r_0768_rvs_complex_formation
   KLMA 80165 folding → r 0768 rvs complex  (cytoplasm)

11149. r_0769_fwd_complex_formation
   KLMA 50038 folding → r 0769 fwd complex  (cytoplasm)

11150. r_0769_rvs_complex_formation
   KLMA 50038 folding → r 0769 rvs complex  (cytoplasm)

11151. r_0772_fwd_complex_formation
   KLMA 20413 folding → r 0772 fwd complex  (cytoplasm)

11152. r_0772_rvs_complex_formation
   KLMA 20413 folding → r 0772 rvs complex  (cytoplasm)

11153. r_0773_fwd_complex_formation
   KLMA 50477 folding → r 0773 fwd complex  (cytoplasm)

11154. r_0773_rvs_complex_formation
   KLMA 50477 folding → r 0773 rvs complex  (cytoplasm)

11155. r_0774_4_fwd_complex_formation
   KLMA 10742 folding → r 0774 4 fwd complex  (cytoplasm)

11156. r_0774_4_rvs_complex_formation
   KLMA 10742 folding → r 0774 4 rvs complex  (cytoplasm)

11157. r_0774_5_fwd_complex_formation
   KLMA 20672 folding → r 0774 5 fwd complex  (cytoplasm)

11158. r_0774_5_rvs_complex_formation
   KLMA 20672 folding → r 0774 5 rvs complex  (cytoplasm)

11159. r_0775_fwd_complex_formation
   KLMA 20753 folding → r 0775 fwd complex  (cytoplasm)

11160. r_0775_rvs_complex_formation
   KLMA 20753 folding → r 0775 rvs complex  (cytoplasm)

11161. r_0776_4_fwd_complex_formation
   KLMA 10742 folding → r 0776 4 fwd complex  (cytoplasm)

11162. r_0776_4_rvs_complex_formation
   KLMA 10742 folding → r 0776 4 rvs complex  (cytoplasm)

11163. r_0776_5_fwd_complex_formation
   KLMA 20672 folding → r 0776 5 fwd complex  (cytoplasm)

11164. r_0776_5_rvs_complex_formation
   KLMA 20672 folding → r 0776 5 rvs complex  (cytoplasm)

11165. r_0777_4_fwd_complex_formation
   KLMA 10742 folding → r 0777 4 fwd complex  (cytoplasm)

11166. r_0777_4_rvs_complex_formation
   KLMA 10742 folding → r 0777 4 rvs complex  (cytoplasm)

11167. r_0777_5_fwd_complex_formation
   KLMA 20672 folding → r 0777 5 fwd complex  (cytoplasm)

11168. r_0777_5_rvs_complex_formation
   KLMA 20672 folding → r 0777 5 rvs complex  (cytoplasm)

11169. r_0778_4_fwd_complex_formation
   KLMA 10742 folding → r 0778 4 fwd complex  (cytoplasm)

11170. r_0778_4_rvs_complex_formation
   KLMA 10742 folding → r 0778 4 rvs complex  (cytoplasm)

11171. r_0778_5_fwd_complex_formation
   KLMA 20672 folding → r 0778 5 fwd complex  (cytoplasm)

11172. r_0778_5_rvs_complex_formation
   KLMA 20672 folding → r 0778 5 rvs complex  (cytoplasm)

11173. r_0779_4_fwd_complex_formation
   KLMA 10742 folding → r 0779 4 fwd complex  (cytoplasm)

11174. r_0779_4_rvs_complex_formation
   KLMA 10742 folding → r 0779 4 rvs complex  (cytoplasm)

11175. r_0779_5_fwd_complex_formation
   KLMA 20672 folding → r 0779 5 fwd complex  (cytoplasm)

11176. r_0779_5_rvs_complex_formation
   KLMA 20672 folding → r 0779 5 rvs complex  (cytoplasm)

11177. r_0780_4_fwd_complex_formation
   KLMA 10742 folding → r 0780 4 fwd complex  (cytoplasm)

11178. r_0780_4_rvs_complex_formation
   KLMA 10742 folding → r 0780 4 rvs complex  (cytoplasm)

11179. r_0780_5_fwd_complex_formation
   KLMA 20672 folding → r 0780 5 fwd complex  (cytoplasm)

11180. r_0780_5_rvs_complex_formation
   KLMA 20672 folding → r 0780 5 rvs complex  (cytoplasm)

11181. r_0781_4_fwd_complex_formation
   KLMA 10742 folding → r 0781 4 fwd complex  (cytoplasm)

11182. r_0781_4_rvs_complex_formation
   KLMA 10742 folding → r 0781 4 rvs complex  (cytoplasm)

11183. r_0781_5_fwd_complex_formation
   KLMA 20672 folding → r 0781 5 fwd complex  (cytoplasm)

11184. r_0781_5_rvs_complex_formation
   KLMA 20672 folding → r 0781 5 rvs complex  (cytoplasm)

11185. r_0782_4_fwd_complex_formation
   KLMA 10742 folding → r 0782 4 fwd complex  (cytoplasm)

11186. r_0782_4_rvs_complex_formation
   KLMA 10742 folding → r 0782 4 rvs complex  (cytoplasm)

11187. r_0782_5_fwd_complex_formation
   KLMA 20672 folding → r 0782 5 fwd complex  (cytoplasm)

11188. r_0782_5_rvs_complex_formation
   KLMA 20672 folding → r 0782 5 rvs complex  (cytoplasm)

11189. r_0783_4_fwd_complex_formation
   KLMA 10742 folding → r 0783 4 fwd complex  (cytoplasm)

11190. r_0783_4_rvs_complex_formation
   KLMA 10742 folding → r 0783 4 rvs complex  (cytoplasm)

11191. r_0783_5_fwd_complex_formation
   KLMA 20672 folding → r 0783 5 fwd complex  (cytoplasm)

11192. r_0783_5_rvs_complex_formation
   KLMA 20672 folding → r 0783 5 rvs complex  (cytoplasm)

11193. r_0784_fwd_complex_formation
   KLMA 40148 folding → r 0784 fwd complex  (cytoplasm)

11194. r_0784_rvs_complex_formation
   KLMA 40148 folding → r 0784 rvs complex  (cytoplasm)

11195. r_0785_1_fwd_complex_formation
   KLMA 40102 folding → r 0785 1 fwd complex  (cytoplasm)

11196. r_0785_1_rvs_complex_formation
   KLMA 40102 folding → r 0785 1 rvs complex  (cytoplasm)

11197. r_0785_2_fwd_complex_formation
   KLMA 40220 folding → r 0785 2 fwd complex  (cytoplasm)

11198. r_0785_2_rvs_complex_formation
   KLMA 40220 folding → r 0785 2 rvs complex  (cytoplasm)

11199. r_0785_3_fwd_complex_formation
   KLMA 80306 folding → r 0785 3 fwd complex  (cytoplasm)

11200. r_0785_3_rvs_complex_formation
   KLMA 80306 folding → r 0785 3 rvs complex  (cytoplasm)

11201. r_0785_6_fwd_complex_formation
   KLMA 50315 folding → r 0785 6 fwd complex  (cytoplasm)

11202. r_0785_6_rvs_complex_formation
   KLMA 50315 folding → r 0785 6 rvs complex  (cytoplasm)

11203. r_0786_4_fwd_complex_formation
   KLMA 10742 folding → r 0786 4 fwd complex  (cytoplasm)

11204. r_0786_4_rvs_complex_formation
   KLMA 10742 folding → r 0786 4 rvs complex  (cytoplasm)

11205. r_0786_5_fwd_complex_formation
   KLMA 20672 folding → r 0786 5 fwd complex  (cytoplasm)

11206. r_0786_5_rvs_complex_formation
   KLMA 20672 folding → r 0786 5 rvs complex  (cytoplasm)

11207. r_0787_4_fwd_complex_formation
   KLMA 10742 folding → r 0787 4 fwd complex  (cytoplasm)

11208. r_0787_4_rvs_complex_formation
   KLMA 10742 folding → r 0787 4 rvs complex  (cytoplasm)

11209. r_0787_5_fwd_complex_formation
   KLMA 20672 folding → r 0787 5 fwd complex  (cytoplasm)

11210. r_0787_5_rvs_complex_formation
   KLMA 20672 folding → r 0787 5 rvs complex  (cytoplasm)

11211. r_0788_4_fwd_complex_formation
   KLMA 10742 folding → r 0788 4 fwd complex  (cytoplasm)

11212. r_0788_4_rvs_complex_formation
   KLMA 10742 folding → r 0788 4 rvs complex  (cytoplasm)

11213. r_0788_5_fwd_complex_formation
   KLMA 20672 folding → r 0788 5 fwd complex  (cytoplasm)

11214. r_0788_5_rvs_complex_formation
   KLMA 20672 folding → r 0788 5 rvs complex  (cytoplasm)

11215. r_0789_4_fwd_complex_formation
   KLMA 10742 folding → r 0789 4 fwd complex  (cytoplasm)

11216. r_0789_4_rvs_complex_formation
   KLMA 10742 folding → r 0789 4 rvs complex  (cytoplasm)

11217. r_0789_5_fwd_complex_formation
   KLMA 20672 folding → r 0789 5 fwd complex  (cytoplasm)

11218. r_0789_5_rvs_complex_formation
   KLMA 20672 folding → r 0789 5 rvs complex  (cytoplasm)

11219. r_0790_4_fwd_complex_formation
   KLMA 10742 folding → r 0790 4 fwd complex  (cytoplasm)

11220. r_0790_4_rvs_complex_formation
   KLMA 10742 folding → r 0790 4 rvs complex  (cytoplasm)

11221. r_0790_5_fwd_complex_formation
   KLMA 20672 folding → r 0790 5 fwd complex  (cytoplasm)

11222. r_0790_5_rvs_complex_formation
   KLMA 20672 folding → r 0790 5 rvs complex  (cytoplasm)

11223. r_0791_4_fwd_complex_formation
   KLMA 10742 folding → r 0791 4 fwd complex  (cytoplasm)

11224. r_0791_4_rvs_complex_formation
   KLMA 10742 folding → r 0791 4 rvs complex  (cytoplasm)

11225. r_0791_5_fwd_complex_formation
   KLMA 20672 folding → r 0791 5 fwd complex  (cytoplasm)

11226. r_0791_5_rvs_complex_formation
   KLMA 20672 folding → r 0791 5 rvs complex  (cytoplasm)

11227. r_0792_4_fwd_complex_formation
   KLMA 10742 folding → r 0792 4 fwd complex  (cytoplasm)

11228. r_0792_4_rvs_complex_formation
   KLMA 10742 folding → r 0792 4 rvs complex  (cytoplasm)

11229. r_0792_5_fwd_complex_formation
   KLMA 20672 folding → r 0792 5 fwd complex  (cytoplasm)

11230. r_0792_5_rvs_complex_formation
   KLMA 20672 folding → r 0792 5 rvs complex  (cytoplasm)

11231. r_0793_4_fwd_complex_formation
   KLMA 10742 folding → r 0793 4 fwd complex  (cytoplasm)

11232. r_0793_4_rvs_complex_formation
   KLMA 10742 folding → r 0793 4 rvs complex  (cytoplasm)

11233. r_0793_5_fwd_complex_formation
   KLMA 20672 folding → r 0793 5 fwd complex  (cytoplasm)

11234. r_0793_5_rvs_complex_formation
   KLMA 20672 folding → r 0793 5 rvs complex  (cytoplasm)

11235. r_0794_4_fwd_complex_formation
   KLMA 10742 folding → r 0794 4 fwd complex  (cytoplasm)

11236. r_0794_4_rvs_complex_formation
   KLMA 10742 folding → r 0794 4 rvs complex  (cytoplasm)

11237. r_0794_5_fwd_complex_formation
   KLMA 20672 folding → r 0794 5 fwd complex  (cytoplasm)

11238. r_0794_5_rvs_complex_formation
   KLMA 20672 folding → r 0794 5 rvs complex  (cytoplasm)

11239. r_0795_4_fwd_complex_formation
   KLMA 10742 folding → r 0795 4 fwd complex  (cytoplasm)

11240. r_0795_4_rvs_complex_formation
   KLMA 10742 folding → r 0795 4 rvs complex  (cytoplasm)

11241. r_0795_5_fwd_complex_formation
   KLMA 20672 folding → r 0795 5 fwd complex  (cytoplasm)

11242. r_0795_5_rvs_complex_formation
   KLMA 20672 folding → r 0795 5 rvs complex  (cytoplasm)

11243. r_0796_4_fwd_complex_formation
   KLMA 10742 folding → r 0796 4 fwd complex  (cytoplasm)

11244. r_0796_4_rvs_complex_formation
   KLMA 10742 folding → r 0796 4 rvs complex  (cytoplasm)

11245. r_0796_5_fwd_complex_formation
   KLMA 20672 folding → r 0796 5 fwd complex  (cytoplasm)

11246. r_0796_5_rvs_complex_formation
   KLMA 20672 folding → r 0796 5 rvs complex  (cytoplasm)

11247. r_0797_4_fwd_complex_formation
   KLMA 10742 folding → r 0797 4 fwd complex  (cytoplasm)

11248. r_0797_4_rvs_complex_formation
   KLMA 10742 folding → r 0797 4 rvs complex  (cytoplasm)

11249. r_0797_5_fwd_complex_formation
   KLMA 20672 folding → r 0797 5 fwd complex  (cytoplasm)

11250. r_0797_5_rvs_complex_formation
   KLMA 20672 folding → r 0797 5 rvs complex  (cytoplasm)

11251. r_0798_1_complex_formation
   KLMA 50328 folding → r 0798 1 complex  (cytoplasm)

11252. r_0798_2_complex_formation
   KLMA 20827 folding → r 0798 2 complex  (cytoplasm)

11253. r_0798_3_complex_formation
   KLMA 20834 folding → r 0798 3 complex  (cytoplasm)

11254. r_0798_4_complex_formation
   KLMA 80318 folding → r 0798 4 complex  (cytoplasm)

11255. r_0799_complex_formation
   KLMA 20597 folding → r 0799 complex  (cytoplasm)

11256. r_0800_1_fwd_complex_formation
   KLMA 20153 folding → r 0800 1 fwd complex  (cytoplasm)

11257. r_0800_1_rvs_complex_formation
   KLMA 20153 folding → r 0800 1 rvs complex  (cytoplasm)

11258. r_0800_3_fwd_complex_formation
   KLMA 20259 folding → r 0800 3 fwd complex  (cytoplasm)

11259. r_0800_3_rvs_complex_formation
   KLMA 20259 folding → r 0800 3 rvs complex  (cytoplasm)

11260. r_0800_4_fwd_complex_formation
   KLMA 50151 folding → r 0800 4 fwd complex  (cytoplasm)

11261. r_0800_4_rvs_complex_formation
   KLMA 50151 folding → r 0800 4 rvs complex  (cytoplasm)

11262. r_0801_4_fwd_complex_formation
   KLMA 10742 folding → r 0801 4 fwd complex  (cytoplasm)

11263. r_0801_4_rvs_complex_formation
   KLMA 10742 folding → r 0801 4 rvs complex  (cytoplasm)

11264. r_0801_5_fwd_complex_formation
   KLMA 20672 folding → r 0801 5 fwd complex  (cytoplasm)

11265. r_0801_5_rvs_complex_formation
   KLMA 20672 folding → r 0801 5 rvs complex  (cytoplasm)

11266. r_0802_4_fwd_complex_formation
   KLMA 10742 folding → r 0802 4 fwd complex  (cytoplasm)

11267. r_0802_4_rvs_complex_formation
   KLMA 10742 folding → r 0802 4 rvs complex  (cytoplasm)

11268. r_0802_5_fwd_complex_formation
   KLMA 20672 folding → r 0802 5 fwd complex  (cytoplasm)

11269. r_0802_5_rvs_complex_formation
   KLMA 20672 folding → r 0802 5 rvs complex  (cytoplasm)

11270. r_0803_4_fwd_complex_formation
   KLMA 10742 folding → r 0803 4 fwd complex  (cytoplasm)

11271. r_0803_4_rvs_complex_formation
   KLMA 10742 folding → r 0803 4 rvs complex  (cytoplasm)

11272. r_0803_5_fwd_complex_formation
   KLMA 20672 folding → r 0803 5 fwd complex  (cytoplasm)

11273. r_0803_5_rvs_complex_formation
   KLMA 20672 folding → r 0803 5 rvs complex  (cytoplasm)

11274. r_0804_4_fwd_complex_formation
   KLMA 10742 folding → r 0804 4 fwd complex  (cytoplasm)

11275. r_0804_4_rvs_complex_formation
   KLMA 10742 folding → r 0804 4 rvs complex  (cytoplasm)

11276. r_0804_5_fwd_complex_formation
   KLMA 20672 folding → r 0804 5 fwd complex  (cytoplasm)

11277. r_0804_5_rvs_complex_formation
   KLMA 20672 folding → r 0804 5 rvs complex  (cytoplasm)

11278. r_0805_complex_formation
   KLMA 50067 folding → r 0805 complex  (cytoplasm)

11279. r_0806_complex_formation
   KLMA 50067 folding → r 0806 complex  (cytoplasm)

11280. r_0807_1_complex_formation
   KLMA 50328 folding → r 0807 1 complex  (cytoplasm)

11281. r_0807_2_complex_formation
   KLMA 20827 folding → r 0807 2 complex  (cytoplasm)

11282. r_0807_3_complex_formation
   KLMA 20834 folding → r 0807 3 complex  (cytoplasm)

11283. r_0807_4_complex_formation
   KLMA 80318 folding → r 0807 4 complex  (cytoplasm)

11284. r_0808_fwd_complex_formation
   KLMA 50067 folding → r 0808 fwd complex  (cytoplasm)

11285. r_0808_rvs_complex_formation
   KLMA 50067 folding → r 0808 rvs complex  (cytoplasm)

11286. r_0809_fwd_complex_formation
   KLMA 50067 folding → r 0809 fwd complex  (cytoplasm)

11287. r_0809_rvs_complex_formation
   KLMA 50067 folding → r 0809 rvs complex  (cytoplasm)

11288. r_0810_1_fwd_complex_formation
   KLMA 20259 folding → r 0810 1 fwd complex  (cytoplasm)

11289. r_0810_1_rvs_complex_formation
   KLMA 20259 folding → r 0810 1 rvs complex  (cytoplasm)

11290. r_0810_2_fwd_complex_formation
   KLMA 50151 folding → r 0810 2 fwd complex  (cytoplasm)

11291. r_0810_2_rvs_complex_formation
   KLMA 50151 folding → r 0810 2 rvs complex  (cytoplasm)

11292. r_0811_2_complex_formation
   KLMA 50269 folding → r 0811 2 complex  (cytoplasm)

11293. r_0814_complex_formation
   KLMA 20046 folding → r 0814 complex  (cytoplasm)

11294. r_0815_complex_formation
   KLMA 70162 folding → r 0815 complex  (cytoplasm)

11295. r_0816_complex_formation
   KLMA 80344 folding + KLMA 30029 folding → r 0816 complex  (cytoplasm)

11296. r_0817_complex_formation
   KLMA 80344 folding + KLMA 30029 folding → r 0817 complex  (cytoplasm)

11297. r_0818_complex_formation
   KLMA 20454 folding → r 0818 complex  (cytoplasm)

11298. r_0819_complex_formation
   KLMA 70162 folding → r 0819 complex  (cytoplasm)

11299. r_0820_complex_formation
   KLMA 80099 folding → r 0820 complex  (cytoplasm)

11300. r_0821_complex_formation
   KLMA 80332 folding → r 0821 complex  (cytoplasm)

11301. r_0822_complex_formation
   KLMA 10819 folding → r 0822 complex  (cytoplasm)

11302. r_0823_1_fwd_complex_formation
   KLMA 20153 folding → r 0823 1 fwd complex  (cytoplasm)

11303. r_0823_1_rvs_complex_formation
   KLMA 20153 folding → r 0823 1 rvs complex  (cytoplasm)

11304. r_0824_1_complex_formation
   KLMA 40107 folding → r 0824 1 complex  (cytoplasm)

11305. r_0824_2_complex_formation
   KLMA 20414 folding → r 0824 2 complex  (cytoplasm)

11306. r_0825_complex_formation
   KLMA 20046 folding → r 0825 complex  (cytoplasm)

11307. r_0826_complex_formation
   KLMA 40161 folding → r 0826 complex  (cytoplasm)

11308. r_0827_fwd_complex_formation
   KLMA 40161 folding → r 0827 fwd complex  (cytoplasm)

11309. r_0827_rvs_complex_formation
   KLMA 40161 folding → r 0827 rvs complex  (cytoplasm)

11310. r_0828_complex_formation
   KLMA 40161 folding → r 0828 complex  (cytoplasm)

11311. r_0829_fwd_complex_formation
   KLMA 40161 folding → r 0829 fwd complex  (cytoplasm)

11312. r_0829_rvs_complex_formation
   KLMA 40161 folding → r 0829 rvs complex  (cytoplasm)

11313. r_0830_complex_formation
   KLMA 40161 folding → r 0830 complex  (cytoplasm)

11314. r_0831_complex_formation
   KLMA 30029 folding → r 0831 complex  (cytoplasm)

11315. r_0832_1_fwd_complex_formation
   KLMA 60130 folding → r 0832 1 fwd complex  (cytoplasm)

11316. r_0832_1_rvs_complex_formation
   KLMA 60130 folding → r 0832 1 rvs complex  (cytoplasm)

11317. r_0832_2_fwd_complex_formation
   KLMA 30029 folding → r 0832 2 fwd complex  (cytoplasm)

11318. r_0832_2_rvs_complex_formation
   KLMA 30029 folding → r 0832 2 rvs complex  (cytoplasm)

11319. r_0833_complex_formation
   KLMA 30203 folding → r 0833 complex  (cytoplasm)

11320. r_0834_1_complex_formation
   KLMA 40102 folding → r 0834 1 complex  (cytoplasm)

11321. r_0834_2_complex_formation
   KLMA 40220 folding → r 0834 2 complex  (cytoplasm)

11322. r_0834_3_complex_formation
   KLMA 80306 folding → r 0834 3 complex  (cytoplasm)

11323. r_0834_5_complex_formation
   KLMA 50315 folding → r 0834 5 complex  (cytoplasm)

11324. r_0835_1_complex_formation
   KLMA 40102 folding → r 0835 1 complex  (cytoplasm)

11325. r_0835_2_complex_formation
   KLMA 40220 folding → r 0835 2 complex  (cytoplasm)

11326. r_0835_3_complex_formation
   KLMA 80306 folding → r 0835 3 complex  (cytoplasm)

11327. r_0836_complex_formation
   KLMA 80339 folding → r 0836 complex  (cytoplasm)

11328. r_0837_complex_formation
   KLMA 30556 folding → r 0837 complex  (cytoplasm)

11329. r_0838_4_complex_formation
   KLMA 10742 folding → r 0838 4 complex  (cytoplasm)

11330. r_0838_5_complex_formation
   KLMA 20672 folding → r 0838 5 complex  (cytoplasm)

11331. r_0839_fwd_complex_formation
   KLMA 40198 folding → r 0839 fwd complex  (cytoplasm)

11332. r_0839_rvs_complex_formation
   KLMA 40198 folding → r 0839 rvs complex  (cytoplasm)

11333. r_0840_fwd_complex_formation
   KLMA 60029 folding → r 0840 fwd complex  (cytoplasm)

11334. r_0840_rvs_complex_formation
   KLMA 60029 folding → r 0840 rvs complex  (cytoplasm)

11335. r_0841_complex_formation
   KLMA 70385 folding → r 0841 complex  (cytoplasm)

11336. r_0844_complex_formation
   KLMA 40378 folding → r 0844 complex  (cytoplasm)

11337. r_0845_complex_formation
   KLMA 40378 folding → r 0845 complex  (cytoplasm)

11338. r_0846_complex_formation
   KLMA 60176 folding → r 0846 complex  (cytoplasm)

11339. r_0848_fwd_complex_formation
   KLMA 10682 folding → r 0848 fwd complex  (cytoplasm)

11340. r_0848_rvs_complex_formation
   KLMA 10682 folding → r 0848 rvs complex  (cytoplasm)

11341. r_0849_1_complex_formation
   KLMA 20354 folding → r 0849 1 complex  (cytoplasm)

11342. r_0849_2_complex_formation
   KLMA 80406 folding → r 0849 2 complex  (cytoplasm)

11343. r_0850_1_complex_formation
   KLMA 10483 folding → r 0850 1 complex  (cytoplasm)

11344. r_0852_complex_formation
   KLMA 80348 folding → r 0852 complex  (cytoplasm)

11345. r_0853_fwd_complex_formation
   KLMA 10682 folding → r 0853 fwd complex  (cytoplasm)

11346. r_0853_rvs_complex_formation
   KLMA 10682 folding → r 0853 rvs complex  (cytoplasm)

11347. r_0854_1_complex_formation
   KLMA 60032 folding → r 0854 1 complex  (cytoplasm)

11348. r_0854_2_complex_formation
   KLMA 30641 folding → r 0854 2 complex  (cytoplasm)

11349. r_0857_2_complex_formation
   KLMA 40007 folding → r 0857 2 complex  (cytoplasm)

11350. r_0857_3_complex_formation
   KLMA 40018 folding → r 0857 3 complex  (cytoplasm)

11351. r_0858_1_fwd_complex_formation
   KLMA 10673 folding → r 0858 1 fwd complex  (cytoplasm)

11352. r_0858_1_rvs_complex_formation
   KLMA 10673 folding → r 0858 1 rvs complex  (cytoplasm)

11353. r_0858_2_fwd_complex_formation
   KLMA 20407 folding → r 0858 2 fwd complex  (cytoplasm)

11354. r_0858_2_rvs_complex_formation
   KLMA 20407 folding → r 0858 2 rvs complex  (cytoplasm)

11355. r_0859_1_complex_formation
   KLMA 30403 folding → r 0859 1 complex  (cytoplasm)

11356. r_0859_2_complex_formation
   KLMA 50349 folding → r 0859 2 complex  (cytoplasm)

11357. r_0861_2_complex_formation
   KLMA 30149 folding → r 0861 2 complex  (cytoplasm)

11358. r_0862_2_complex_formation
   KLMA 30149 folding → r 0862 2 complex  (cytoplasm)

11359. r_0864_complex_formation
   KLMA 20370 folding → r 0864 complex  (cytoplasm)

11360. r_0865_complex_formation
   KLMA 30154 folding → r 0865 complex  (cytoplasm)

11361. r_0925_1_complex_formation
   KLMA 40487 folding → r 0925 1 complex  (cytoplasm)

11362. r_0925_2_complex_formation
   KLMA 20566 folding → r 0925 2 complex  (cytoplasm)

11363. r_0926_1_complex_formation
   KLMA 40487 folding → r 0926 1 complex  (cytoplasm)

11364. r_0926_2_complex_formation
   KLMA 20566 folding → r 0926 2 complex  (cytoplasm)

11365. r_0927_complex_formation
   KLMA 40552 folding → r 0927 complex  (cytoplasm)

11366. r_0928_complex_formation
   KLMA 30047 folding → r 0928 complex  (cytoplasm)

11367. r_0929_complex_formation
   KLMA 40552 folding → r 0929 complex  (cytoplasm)

11368. r_0930_complex_formation
   KLMA 30047 folding → r 0930 complex  (cytoplasm)

11369. r_0931_1_fwd_complex_formation
   KLMA 60222 folding → r 0931 1 fwd complex  (cytoplasm)

11370. r_0931_1_rvs_complex_formation
   KLMA 60222 folding → r 0931 1 rvs complex  (cytoplasm)

11371. r_0932_complex_formation
   KLMA 50467 folding → r 0932 complex  (cytoplasm)

11372. r_0934_complex_formation
   KLMA 70404 folding → r 0934 complex  (cytoplasm)

11373. r_0935_complex_formation
   KLMA 70349 folding → r 0935 complex  (cytoplasm)

11374. r_0936_2_complex_formation
   KLMA 80301 folding → r 0936 2 complex  (cytoplasm)

11375. r_0937_complex_formation
   KLMA 30523 folding → r 0937 complex  (cytoplasm)

11376. r_0938_complex_formation
   KLMA 20629 folding → r 0938 complex  (cytoplasm)

11377. r_0939_complex_formation
   KLMA 50270 folding → r 0939 complex  (cytoplasm)

11378. r_0940_fwd_complex_formation
   KLMA 50270 folding → r 0940 fwd complex  (cytoplasm)

11379. r_0940_rvs_complex_formation
   KLMA 50270 folding → r 0940 rvs complex  (cytoplasm)

11380. r_0941_fwd_complex_formation
   KLMA 40225 folding → r 0941 fwd complex  (cytoplasm)

11381. r_0941_rvs_complex_formation
   KLMA 40225 folding → r 0941 rvs complex  (cytoplasm)

11382. r_0942_fwd_complex_formation
   KLMA 40225 folding → r 0942 fwd complex  (cytoplasm)

11383. r_0942_rvs_complex_formation
   KLMA 40225 folding → r 0942 rvs complex  (cytoplasm)

11384. r_0943_fwd_complex_formation
   KLMA 60282 folding → r 0943 fwd complex  (cytoplasm)

11385. r_0943_rvs_complex_formation
   KLMA 60282 folding → r 0943 rvs complex  (cytoplasm)

11386. r_0944_1_complex_formation
   KLMA 10714 folding → r 0944 1 complex  (cytoplasm)

11387. r_0944_2_complex_formation
   KLMA 30504 folding → r 0944 2 complex  (cytoplasm)

11388. r_0945_complex_formation
   KLMA 50241 folding → r 0945 complex  (cytoplasm)

11389. r_0946_complex_formation
   KLMA 30365 folding → r 0946 complex  (cytoplasm)

11390. r_0947_1_complex_formation
   KLMA 70278 folding → r 0947 1 complex  (cytoplasm)

11391. r_0947_2_complex_formation
   KLMA 50241 folding → r 0947 2 complex  (cytoplasm)

11392. r_0948_1_complex_formation
   KLMA 10714 folding → r 0948 1 complex  (cytoplasm)

11393. r_0948_2_complex_formation
   KLMA 30504 folding → r 0948 2 complex  (cytoplasm)

11394. r_0949_1_complex_formation
   KLMA 10714 folding → r 0949 1 complex  (cytoplasm)

11395. r_0949_2_complex_formation
   KLMA 30504 folding → r 0949 2 complex  (cytoplasm)

11396. r_0950_complex_formation
   KLMA 30726 folding → r 0950 complex  (cytoplasm)

11397. r_0951_complex_formation
   KLMA 70102 folding → r 0951 complex  (cytoplasm)

11398. r_0954_complex_formation
   KLMA 30282 folding → r 0954 complex  (cytoplasm)

11399. r_0955_complex_formation
   KLMA 40046 folding → r 0955 complex  (cytoplasm)

11400. r_0956_complex_formation
   KLMA 50347 folding → r 0956 complex  (cytoplasm)

11401. r_0957_complex_formation
   KLMA 50347 folding → r 0957 complex  (cytoplasm)

11402. r_0958_complex_formation
   KLMA 40268 folding → r 0958 complex  (cytoplasm)

11403. r_0961_fwd_complex_formation
   KLMA 70249 folding → r 0961 fwd complex  (cytoplasm)

11404. r_0961_rvs_complex_formation
   KLMA 70249 folding → r 0961 rvs complex  (cytoplasm)

11405. r_0962_fwd_complex_formation
   KLMA 70249 folding → r 0962 fwd complex  (cytoplasm)

11406. r_0962_rvs_complex_formation
   KLMA 70249 folding → r 0962 rvs complex  (cytoplasm)

11407. r_0963_1_complex_formation
   KLMA 30643 folding → r 0963 1 complex  (cytoplasm)

11408. r_0964_complex_formation
   KLMA 60261 folding → r 0964 complex  (cytoplasm)

11409. r_0966_complex_formation
   KLMA 40046 folding → r 0966 complex  (cytoplasm)

11410. r_0967_1_complex_formation
   KLMA 30643 folding → r 0967 1 complex  (cytoplasm)

11411. r_0968_complex_formation
   KLMA 60261 folding → r 0968 complex  (cytoplasm)

11412. r_0975_complex_formation
   KLMA 80200 folding → r 0975 complex  (cytoplasm)

11413. r_0977_1_complex_formation
   KLMA 60162 folding → r 0977 1 complex  (cytoplasm)

11414. r_0977_2_complex_formation
   KLMA 30254 folding → r 0977 2 complex  (cytoplasm)

11415. r_0978_complex_formation
   KLMA 80113 folding → r 0978 complex  (cytoplasm)

11416. r_0979_complex_formation
   KLMA 80113 folding → r 0979 complex  (cytoplasm)

11417. r_0980_2_fwd_complex_formation
   KLMA 20832 folding → r 0980 2 fwd complex  (cytoplasm)

11418. r_0980_2_rvs_complex_formation
   KLMA 20832 folding → r 0980 2 rvs complex  (cytoplasm)

11419. r_0980_3_fwd_complex_formation
   KLMA 50636 folding → r 0980 3 fwd complex  (cytoplasm)

11420. r_0980_3_rvs_complex_formation
   KLMA 50636 folding → r 0980 3 rvs complex  (cytoplasm)

11421. r_0981_complex_formation
   KLMA 60514 folding → r 0981 complex  (cytoplasm)

11422. r_0982_2_complex_formation
   KLMA 20831 folding → r 0982 2 complex  (cytoplasm)

11423. r_0982_3_complex_formation
   KLMA 50635 folding → r 0982 3 complex  (cytoplasm)

11424. r_0983_fwd_complex_formation
   KLMA 40526 folding → r 0983 fwd complex  (cytoplasm)

11425. r_0983_rvs_complex_formation
   KLMA 40526 folding → r 0983 rvs complex  (cytoplasm)

11426. r_0984_fwd_complex_formation
   KLMA 40526 folding → r 0984 fwd complex  (cytoplasm)

11427. r_0984_rvs_complex_formation
   KLMA 40526 folding → r 0984 rvs complex  (cytoplasm)

11428. r_0988_complex_formation
   KLMA 10488 folding → r 0988 complex  (cytoplasm)

11429. r_0989_1_fwd_complex_formation
   KLMA 30111 folding → r 0989 1 fwd complex  (cytoplasm)

11430. r_0989_1_rvs_complex_formation
   KLMA 30111 folding → r 0989 1 rvs complex  (cytoplasm)

11431. r_0990_complex_formation
   KLMA 70193 folding → r 0990 complex  (cytoplasm)

11432. r_0991_1_complex_formation
   KLMA 30111 folding → r 0991 1 complex  (cytoplasm)

11433. r_0997_complex_formation
   KLMA 10488 folding → r 0997 complex  (cytoplasm)

11434. r_0998_complex_formation
   KLMA 10488 folding → r 0998 complex  (cytoplasm)

11435. r_0999_complex_formation
   KLMA 10488 folding → r 0999 complex  (cytoplasm)

11436. r_1000_complex_formation
   KLMA 10481 folding → r 1000 complex  (cytoplasm)

11437. r_1001_1_fwd_complex_formation
   KLMA 30111 folding → r 1001 1 fwd complex  (cytoplasm)

11438. r_1001_1_rvs_complex_formation
   KLMA 30111 folding → r 1001 1 rvs complex  (cytoplasm)

11439. r_1008_1_complex_formation
   KLMA 60087 folding → r 1008 1 complex  (cytoplasm)

11440. r_1009_1_complex_formation
   KLMA 60087 folding → r 1009 1 complex  (cytoplasm)

11441. r_1011_1_fwd_complex_formation
   KLMA 60087 folding → r 1011 1 fwd complex  (cytoplasm)

11442. r_1011_1_rvs_complex_formation
   KLMA 60087 folding → r 1011 1 rvs complex  (cytoplasm)

11443. r_1012_1_fwd_complex_formation
   KLMA 60087 folding → r 1012 1 fwd complex  (cytoplasm)

11444. r_1012_1_rvs_complex_formation
   KLMA 60087 folding → r 1012 1 rvs complex  (cytoplasm)

11445. r_1013_1_fwd_complex_formation
   KLMA 60087 folding → r 1013 1 fwd complex  (cytoplasm)

11446. r_1013_1_rvs_complex_formation
   KLMA 60087 folding → r 1013 1 rvs complex  (cytoplasm)

11447. r_1014_1_fwd_complex_formation
   KLMA 60087 folding → r 1014 1 fwd complex  (cytoplasm)

11448. r_1014_1_rvs_complex_formation
   KLMA 60087 folding → r 1014 1 rvs complex  (cytoplasm)

11449. r_1018_complex_formation
   KLMA 10513 folding → r 1018 complex  (cytoplasm)

11450. r_1019_complex_formation
   KLMA 30650 folding → r 1019 complex  (cytoplasm)

11451. r_1020_1_fwd_complex_formation
   KLMA 60378 folding → r 1020 1 fwd complex  (cytoplasm)

11452. r_1020_1_rvs_complex_formation
   KLMA 60378 folding → r 1020 1 rvs complex  (cytoplasm)

11453. r_1020_2_fwd_complex_formation
   KLMA 20276 folding → r 1020 2 fwd complex  (cytoplasm)

11454. r_1020_2_rvs_complex_formation
   KLMA 20276 folding → r 1020 2 rvs complex  (cytoplasm)

11455. r_1021_1_fwd_complex_formation
   KLMA 40102 folding → r 1021 1 fwd complex  (cytoplasm)

11456. r_1021_1_rvs_complex_formation
   KLMA 40102 folding → r 1021 1 rvs complex  (cytoplasm)

11457. r_1021_2_fwd_complex_formation
   KLMA 40220 folding → r 1021 2 fwd complex  (cytoplasm)

11458. r_1021_2_rvs_complex_formation
   KLMA 40220 folding → r 1021 2 rvs complex  (cytoplasm)

11459. r_1021_3_fwd_complex_formation
   KLMA 80306 folding → r 1021 3 fwd complex  (cytoplasm)

11460. r_1021_3_rvs_complex_formation
   KLMA 80306 folding → r 1021 3 rvs complex  (cytoplasm)

11461. r_1021_6_fwd_complex_formation
   KLMA 50315 folding → r 1021 6 fwd complex  (cytoplasm)

11462. r_1021_6_rvs_complex_formation
   KLMA 50315 folding → r 1021 6 rvs complex  (cytoplasm)

11463. r_1026_complex_formation
   KLMA 20290 folding → r 1026 complex  (cytoplasm)

11464. r_1027_complex_formation
   KLMA 30526 folding → r 1027 complex  (cytoplasm)

11465. r_1031_complex_formation
   KLMA 30250 folding → r 1031 complex  (cytoplasm)

11466. r_1032_complex_formation
   KLMA 20181 folding → r 1032 complex  (cytoplasm)

11467. r_1033_complex_formation
   KLMA 40115 folding → r 1033 complex  (cytoplasm)

11468. r_1034_complex_formation
   KLMA 40115 folding → r 1034 complex  (cytoplasm)

11469. r_1037_1_complex_formation
   KLMA 30709 folding → r 1037 1 complex  (cytoplasm)

11470. r_1040_1_fwd_complex_formation
   KLMA 20153 folding → r 1040 1 fwd complex  (cytoplasm)

11471. r_1040_1_rvs_complex_formation
   KLMA 20153 folding → r 1040 1 rvs complex  (cytoplasm)

11472. r_1040_3_fwd_complex_formation
   KLMA 20259 folding → r 1040 3 fwd complex  (cytoplasm)

11473. r_1040_3_rvs_complex_formation
   KLMA 20259 folding → r 1040 3 rvs complex  (cytoplasm)

11474. r_1040_4_fwd_complex_formation
   KLMA 50151 folding → r 1040 4 fwd complex  (cytoplasm)

11475. r_1040_4_rvs_complex_formation
   KLMA 50151 folding → r 1040 4 rvs complex  (cytoplasm)

11476. r_1054_complex_formation
   KLMA 20246 folding → r 1054 complex  (cytoplasm)

11477. r_1055_fwd_complex_formation
   KLMA 50036 folding → r 1055 fwd complex  (cytoplasm)

11478. r_1055_rvs_complex_formation
   KLMA 50036 folding → r 1055 rvs complex  (cytoplasm)

11479. r_1056_1_complex_formation
   KLMA 10752 folding → r 1056 1 complex  (cytoplasm)

11480. r_1057_1_complex_formation
   KLMA 10752 folding → r 1057 1 complex  (cytoplasm)

11481. r_1058_complex_formation
   KLMA 10752 folding → r 1058 complex  (cytoplasm)

11482. r_1060_complex_formation
   KLMA 40418 folding → r 1060 complex  (cytoplasm)

11483. r_1063_fwd_complex_formation
   KLMA 40426 folding → r 1063 fwd complex  (cytoplasm)

11484. r_1063_rvs_complex_formation
   KLMA 40426 folding → r 1063 rvs complex  (cytoplasm)

11485. r_1064_fwd_complex_formation
   KLMA 40426 folding → r 1064 fwd complex  (cytoplasm)

11486. r_1064_rvs_complex_formation
   KLMA 40426 folding → r 1064 rvs complex  (cytoplasm)

11487. r_1069_complex_formation
   KLMA 60469 folding → r 1069 complex  (cytoplasm)

11488. r_1071_fwd_complex_formation
   KLMA 50488 folding → r 1071 fwd complex  (cytoplasm)

11489. r_1071_rvs_complex_formation
   KLMA 50488 folding → r 1071 rvs complex  (cytoplasm)

11490. r_1072_1_fwd_complex_formation
   KLMA 30099 folding → r 1072 1 fwd complex  (cytoplasm)

11491. r_1072_1_rvs_complex_formation
   KLMA 30099 folding → r 1072 1 rvs complex  (cytoplasm)

11492. r_1072_2_fwd_complex_formation
   KLMA 80051 folding → r 1072 2 fwd complex  (cytoplasm)

11493. r_1072_2_rvs_complex_formation
   KLMA 80051 folding → r 1072 2 rvs complex  (cytoplasm)

11494. r_1073_1_complex_formation
   KLMA 50608 folding → r 1073 1 complex  (cytoplasm)

11495. r_1074_1_complex_formation
   KLMA 50608 folding → r 1074 1 complex  (cytoplasm)

11496. r_1075_1_fwd_complex_formation
   KLMA 50328 folding → r 1075 1 fwd complex  (cytoplasm)

11497. r_1075_1_rvs_complex_formation
   KLMA 50328 folding → r 1075 1 rvs complex  (cytoplasm)

11498. r_1075_2_fwd_complex_formation
   KLMA 20827 folding → r 1075 2 fwd complex  (cytoplasm)

11499. r_1075_2_rvs_complex_formation
   KLMA 20827 folding → r 1075 2 rvs complex  (cytoplasm)

11500. r_1075_3_fwd_complex_formation
   KLMA 20834 folding → r 1075 3 fwd complex  (cytoplasm)

11501. r_1075_3_rvs_complex_formation
   KLMA 20834 folding → r 1075 3 rvs complex  (cytoplasm)

11502. r_1075_4_fwd_complex_formation
   KLMA 80318 folding → r 1075 4 fwd complex  (cytoplasm)

11503. r_1075_4_rvs_complex_formation
   KLMA 80318 folding → r 1075 4 rvs complex  (cytoplasm)

11504. r_1077_fwd_complex_formation
   KLMA 20377 folding → r 1077 fwd complex  (cytoplasm)

11505. r_1077_rvs_complex_formation
   KLMA 20377 folding → r 1077 rvs complex  (cytoplasm)

11506. r_1078_fwd_complex_formation
   KLMA 20377 folding → r 1078 fwd complex  (cytoplasm)

11507. r_1078_rvs_complex_formation
   KLMA 20377 folding → r 1078 rvs complex  (cytoplasm)

11508. r_1079_fwd_complex_formation
   KLMA 20377 folding → r 1079 fwd complex  (cytoplasm)

11509. r_1079_rvs_complex_formation
   KLMA 20377 folding → r 1079 rvs complex  (cytoplasm)

11510. r_1080_fwd_complex_formation
   KLMA 20377 folding → r 1080 fwd complex  (cytoplasm)

11511. r_1080_rvs_complex_formation
   KLMA 20377 folding → r 1080 rvs complex  (cytoplasm)

11512. r_1082_1_fwd_complex_formation
   KLMA 50328 folding → r 1082 1 fwd complex  (cytoplasm)

11513. r_1082_1_rvs_complex_formation
   KLMA 50328 folding → r 1082 1 rvs complex  (cytoplasm)

11514. r_1082_2_fwd_complex_formation
   KLMA 20827 folding → r 1082 2 fwd complex  (cytoplasm)

11515. r_1082_2_rvs_complex_formation
   KLMA 20827 folding → r 1082 2 rvs complex  (cytoplasm)

11516. r_1082_3_fwd_complex_formation
   KLMA 20834 folding → r 1082 3 fwd complex  (cytoplasm)

11517. r_1082_3_rvs_complex_formation
   KLMA 20834 folding → r 1082 3 rvs complex  (cytoplasm)

11518. r_1082_4_fwd_complex_formation
   KLMA 80318 folding → r 1082 4 fwd complex  (cytoplasm)

11519. r_1082_4_rvs_complex_formation
   KLMA 80318 folding → r 1082 4 rvs complex  (cytoplasm)

11520. r_1083_4_fwd_complex_formation
   KLMA 10742 folding → r 1083 4 fwd complex  (cytoplasm)

11521. r_1083_4_rvs_complex_formation
   KLMA 10742 folding → r 1083 4 rvs complex  (cytoplasm)

11522. r_1083_5_fwd_complex_formation
   KLMA 20672 folding → r 1083 5 fwd complex  (cytoplasm)

11523. r_1083_5_rvs_complex_formation
   KLMA 20672 folding → r 1083 5 rvs complex  (cytoplasm)

11524. r_1084_1_fwd_complex_formation
   KLMA 40102 folding → r 1084 1 fwd complex  (cytoplasm)

11525. r_1084_1_rvs_complex_formation
   KLMA 40102 folding → r 1084 1 rvs complex  (cytoplasm)